Quinone Biosynthesis in Saccharomyces cerevisiae S288C
Subsystem of Model Exported from COBRA Toolbox (rangel10/tesis-repo), a genome-scale metabolic model of Saccharomyces cerevisiae S288C. It holds 17 reactions and 9 genes.

1. 3  4 hydroxyphenyl  lactate formation, EC 1.1.1.222, 1.1.1.237
   3-(4-Hydroxyphenyl)pyruvate + H+ + Nicotinamide adenine dinucleotide - reduced -> 3 4 Hydroxyphenyl lactate + Nicotinamide adenine dinucleotide  (mitochondrion)

2. 4 hydroxycinnamate formation, EC 4.2.1.-
   3 4 Hydroxyphenyl lactate -> Trans 4 Hydroxycinnamate + H2O  (mitochondrion)

3. P coumaroyl CoA formation, EC 6.2.1.12
   Trans 4 Hydroxycinnamate + ATP + Coenzyme A -> AMP + P coumaroyl CoA + Diphosphate  (mitochondrion)

4. 4 hydroxybenzoyl CoA formation
   Coenzyme A + P coumaroyl CoA + H2O + Nicotinamide adenine dinucleotide -> 4 hydroxybenoyl CoA + Acetyl-CoA + H+ + Nicotinamide adenine dinucleotide - reduced  (mitochondrion)

5. 4 hydroxybenzoate formation, EC 3.1.2.23
   4 hydroxybenoyl CoA + H2O -> 4-Hydroxybenzoate + Coenzyme A + H+  (mitochondrion)

6. Hydroxybenzoate octaprenyltransferase  mitochondrial, EC 2.5.1.39
   4-Hydroxybenzoate + All trans Hexaprenyl diphosphate -> 3 Hexaprenyl 4 hydroxybenzoate + Diphosphate  (mitochondrion)
   Genes: COQ2

7. S adenosyl L methionine3 hexaprenyl 4 5 dihydroxylate O methyltransferase  mitochondrial, EC 2.1.1.114
   3 Hexaprenyl 4 5 dihydroxybenzoate + S-Adenosyl-L-methionine -> 3 Hexaprenyl 4 hydroxy 5 methoxybenzoate + S-Adenosyl-L-homocysteine + H+  (mitochondrion)
   Genes: COQ3 and COQ4 and COQ5 and COQ6 and CAT5 and COQ8 and COQ9

8. 3 Hexaprenyl 4 hydroxy 5 methoxybenzoate decarboxylase  mitochondrial, EC 4.1.1
   3 Hexaprenyl 4 hydroxy 5 methoxybenzoate -> 2 Hexaprenyl 6 methoxyphenol + CO2  (mitochondrion)

9. 2 Hexaprenyl 6 methoxyphenol monooxygenase  mitochondrial
   2 Hexaprenyl 6 methoxyphenol + O2 -> 2 Hexaprenyl 6 methoxy 1 4 benzoquinone + H2O  (mitochondrion)
   Genes: COQ3 and COQ4 and COQ5 and COQ6 and CAT5 and COQ8 and COQ9

10. 2 hexaprenyl 6 methoxy 1 4 benzoquinone methyltransferase  mitochondrial
   2 Hexaprenyl 6 methoxy 1 4 benzoquinone + S-Adenosyl-L-methionine -> 2 hexaprenyl 3 methyl 6 methoxy 1 4 benzoquinone + S-Adenosyl-L-homocysteine + H+  (mitochondrion)
   Genes: COQ3 and COQ4 and COQ5 and COQ6 and CAT5 and COQ8 and COQ9

11. 2 hexaprenyl 3 methyl 6 methoxy 1 4 benzoquinone monooxygenase  mitochondrial
   2 hexaprenyl 3 methyl 6 methoxy 1 4 benzoquinone + 0.5 O2 -> 2 hexaprenyl 3 methyl 5 hydroxy 6 methoxy 1 4 benzoquinone  (mitochondrion)
   Genes: COQ3 and COQ4 and COQ5 and COQ6 and CAT5 and COQ8 and COQ9

12. 2 hexaprenyl 3 methyl 5 hydroxy 6 methoxy 1 4 benzoquinone methyltransferase  mitochondrial
   2 hexaprenyl 3 methyl 5 hydroxy 6 methoxy 1 4 benzoquinone + S-Adenosyl-L-methionine -> S-Adenosyl-L-homocysteine + H+ + Ubiquinone 6  (mitochondrion)
   Genes: COQ3 and COQ4 and COQ5 and COQ6 and CAT5 and COQ8 and COQ9

13. 3 Hexaprenyl 4 5 dihydroxybenzoate hydroxylase  mitochondrial
   3 Hexaprenyl 4 hydroxybenzoate + 0.5 O2 -> 3 Hexaprenyl 4 5 dihydroxybenzoate  (cytoplasm)

14. Chorismate pyruvate lyase, EC 4.1.3.40
   Chorismate -> 4-Hydroxybenzoate + Pyruvate  (cytoplasm)

15. Geranylgeranyltranstransferase, EC 2.5.1.81
   Geranylgeranyl diphosphate + Isopentenyl diphosphate -> Diphosphate + All trans Pentaprenyl diphosphate  (cytoplasm)

16. Trans pentaprenyltranstransferase  mitochondrial, EC 2.5.1.-
   Isopentenyl diphosphate + All trans Pentaprenyl diphosphate -> All trans Hexaprenyl diphosphate + Diphosphate  (mitochondrion)
   Genes: COQ1

17. Quinolinate Synthase  Eukaryotic
   2 Amino 3 carboxymuconate semialdehyde -> H2O + H+ + Quinolinate  (cytoplasm)